Gut microbiome atlas model msp_0562: Fructose and mannose metabolism
Organism: Enorma massiliensis (metagenomic species pangenome msp_0562)
6 reactions.
The model file names no subsystems; reactions are grouped by the subsystem or pathway that their identifiers have in BiGG, VMH, KEGG or MetaCyc, so a group may be only a fragment of its pathway.

reaction | equation | compartment | EC | gene rule | PMID
rxn06201: Protein-N(pai)-phosphohistidine:sugar N(pai)-phosphotransferase | H+ + D-Mannose + Protein N-pros-phosphohistidine -> D-mannose-6-phosphate + Protein histidine | cytosol | 2.7.1.69 | - | -
rxn01329: D-Mannose 6-phosphate 1,6-phosphomutase | D-mannose-6-phosphate <-> D-Mannose1-phosphate | cytosol | 5.4.2.8 | - | -
rxn06224: Protein-N(pai)-phosphohistidine:sugar N(pai)-phosphotransferase | H+ + D-Mannitol + Protein N-pros-phosphohistidine -> D-mannitol-1-phosphate + Protein histidine | cytosol | 2.7.1.69 | - | -
rxn06348: Protein-N(pai)-phosphohistidine:sugar N(pai)-phosphotransferase | H+ + D-Fructose + Protein N-pros-phosphohistidine -> D-fructose-1-phosphate + Protein histidine | cytosol | 2.7.1.69 | - | -
rxn01492: ATP:D-fructose-1-phosphate 6-phosphotransferase | ATP + D-fructose-1-phosphate -> ADP + D-fructose-1,6-bisphosphate | cytosol | 2.7.1.56 | - | -
rxn01870: D-Fructose 1-phosphate D-glyceraldehyde-3-phosphate-lyase | D-fructose-1-phosphate -> Glycerone-phosphate + D-Glyceraldehyde | cytosol | 4.1.2.13 | - | -